Glyoxylate Metabolism in Salmonella enterica subsp. enterica serovar Typhimurium str. LT2
Subsystem of salmonella (danielhyduke/cobrapy), a genome-scale metabolic model of Salmonella enterica subsp. enterica serovar Typhimurium str. LT2. It holds 4 reactions and 7 genes.

1. glyoxalate carboligase (GLXCL), EC 4.1.1.47
   2 Glyoxylate + H => 2-Hydroxy-3-oxopropanoate + CO2  (cytoplasm)
   Genes: gcl

2. glycerate kinase (GLYCK), EC 2.7.1.31
   R-Glycerate + ATP => 3-Phospho-D-glycerate + ADP + H  (cytoplasm)
   Genes: STM2959 or STM2492 or garK or glxK

3. Glycolate dehydrogenase NAD (GLYCLTDx), EC 1.1.1.26, 1.1.1.29, 1.1.1.79
   Glyoxylate + Nicotinamide-adenine-dinucleotide--reduced + H => Glycolate + Nicotinamide-adenine-dinucleotide  (cytoplasm)
   Genes: yiaE or ycdW

4. Glycolate dehydrogenase NADP (GLYCLTDy), EC 1.1.1.79
   Glyoxylate + Nicotinamide-adenine-dinucleotide-phosphate--reduced + H => Nicotinamide-adenine-dinucleotide-phosphate + Glycolate  (cytoplasm)
   Genes: yiaE or ycdW

Genes: gcl, STM2959, STM2492, garK, glxK, yiaE, ycdW